Pyruvate metabolism in Escherichia coli O104 H4 str 11 02093
Subsystem of AGORA2 Escherichia coli O104 H4 str 11 02093, a genome-scale metabolic model of Escherichia coli O104 H4 str 11 02093, version 2.01. It holds 35 reactions and 71 genes.

1. L-Citramalyl-CoA hydro-lyase
   (3S)-citramalyl-CoA(5-) <=> H2O + itaconyl-CoA(5-)  (cytosol)
   Genes: BAE58_RS05665

2. aldehyde dehydrogenase (aminoacetaldehyde, nad[c]), EC 1.2.1.3
   Aminoacetaldehyde + H2O + NAD+ <=> Glycine + 2 H+ + NADH  (cytosol)
   Genes: WP_001075711.1 or WP_000153502.1 or WP_000183978.1 or WP_000115944.1
   MetaNetX MNXR27865

3. (R)-Acetoin racemase
   (R)-Acetoin <=> (S)-Acetoin  (cytosol)
   Genes: WP_000816280.1 or BAE58_RS03670

4. 2-Oxogluterate synthase, EC 1.2.4.2, 1.8.1.4, 2.3.1.61
   CO2 + NADH + Succinyl-CoA => 2-Oxoglutarate + CoA + NAD+  (cytosol)
   Genes: BAE58_RS14790 or BAE58_RS14795
   MetaNetX MNXR595

5. alcohol dehydrogenase (glycerol), EC 1.1.1.1
   D-Glyceraldehyde + H+ + NADH <=> Glycerol + NAD+  (cytosol)
   Genes: (WP_000737352.1 or BAE58_RS08265 or BAE58_RS04935 or BAE58_RS12890 or WP_001386983.1 or WP_000061766.1 or BAE58_RS06660 or BAE58_RS28260 or BAE58_RS10305 or BAE58_RS17475) or WP_001058807.1
   MetaNetX MNXR68334

6. Alcohol Dehydrogenase (L-Lactaldehyde), EC 1.1.1.21, 1.1.1.6
   (S)-lactaldehyde + NAD+ => H+ + methylglyoxal + NADH  (cytosol)
   Genes: WP_001058807.1
   KEGG R10715; MetaNetX MNXR95715

7. Lactoylglutathione Lyase, EC 4.4.1.5
   Reduced glutathione + methylglyoxal => (R)-S-lactoylglutathionate(1-)  (cytosol)
   Genes: BAE58_RS18610 or WP_001237796.1
   Rhea 19072; KEGG R02530; MetaNetX MNXR100355

8. Hydroxyacylglutathione Hydrolase, EC 3.1.2.6
   H2O + (R)-S-lactoylglutathionate(1-) => Reduced glutathione + H+ + D-lactate  (cytosol)
   Genes: BAE58_RS12205 or WP_001052751.1
   Rhea 25248; KEGG R01736; MetaNetX MNXR100353

9. D-Lactate dehydrogenase irreversible, EC 1.1.2.4, 1.1.2.5
   2 Ferricytochrome c + D-lactate => 2 Ferrocytochrome C + 2 H+ + Pyruvate  (cytosol)
   Genes: BAE58_RS09215 or WP_000097390.1 or BAE58_RS22925
   MetaNetX MNXR68632

10. 2-aceto-2-hydroxybutanoate synthase, EC 2.2.1.6
   2-Oxobutanoate + H+ + Pyruvate => (S)-2-Aceto-2-hydroxybutanoate + CO2  (cytosol)
   Genes: WP_001387298.1 or WP_000168480.1
   MetaNetX MNXR76182

11. 4-hydroxy-2-oxohexanoate pyruvate-lyase (propanal-forming)
   Propanal + Pyruvate <=> 4-Hydroxy-2-oxohexanoate  (cytosol)
   Genes: WP_001013499.1 or BAE58_RS13020

12. D-Lactate Dehydrogenase, EC 1.1.1.28
   D-lactate + NAD+ <=> H+ + NADH + Pyruvate  (cytosol)
   Genes: (BAE58_RS09215 or WP_000097390.1 or BAE58_RS22925) or (BAE58_RS09215 or WP_000097390.1 or BAE58_RS22925)
   Rhea 16372; KEGG R00704; MetaNetX MNXR101037

13. pyruvate formate lyase, EC 2.3.1.54
   CoA + Pyruvate => Acetyl-CoA + Formate  (cytosol)
   Genes: (BAE58_RS07080 or BAE58_RS02370 or BAE58_RS15665) or (BAE58_RS15670 or BAE58_RS07085 or BAE58_RS16070)
   MetaNetX MNXR4175

14. acetaldehyde dehydrogenase (acetylating), EC 1.2.1.10
   Acetaldehyde + CoA + NAD+ <=> Acetyl-CoA + H+ + NADH  (cytosol)
   Genes: WP_000044314.1 or BAE58_RS24600 or BAE58_RS08265
   MetaNetX MNXR353

15. Acetyl-CoA:carbon-dioxide ligase (ADP-forming), EC 6.4.1.2
   Acetyl-CoA + Carboxybiotin-carboxyl-carrier protein => Holocarboxylase (biotin covalent bound to Lys residue of apoC) + Malonyl-CoA  (cytosol)
   Genes: BAE58_RS12050 and BAE58_RS23830
   MetaNetX MNXR48676

16. Pyruvate-flavodoxin oxidoreductase (EC 1.2.7.-), EC 1.2.7.1
   Acetyl-CoA + CO2 + Reduced ferredoxin <=> CoA + Oxidized ferredoxin + H+ + Pyruvate  (cytosol)
   Genes: BAE58_RS09200
   MetaNetX MNXR84837

17. pyruvate oxidase, EC 1.2.2.2
   H2O + Pyruvate + Ubiquinone-8 => Acetate + CO2 + Ubiquinol-8  (cytosol)
   Genes: BAE58_RS15910
   MetaNetX MNXR55841

18. acetate kinase, EC 2.7.2.1
   Acetate + ATP <=> Acetyl phosphate + ADP  (cytosol)
   Genes: (BAE58_RS23730 or BAE58_RS02375 or WP_000095707.1) or BAE58_RS02375
   MetaNetX MNXR390

19. acylphosphatase (2), EC 3.6.1.7
   Acetyl phosphate + H2O => Acetate + H+ + phosphate  (cytosol)
   Genes: BAE58_RS16420
   MetaNetX MNXR461

20. Pyrophosphate:acetate phosphotransferase
   Acetate + Diphosphate => Acetyl phosphate + phosphate  (cytosol)
   Genes: BAE58_RS12855 or BAE58_RS13860 or WP_000855388.1 or WP_000661649.1
   MetaNetX MNXR8294

21. phosphotransacetylase, EC 2.3.1.8
   Acetyl-CoA + phosphate <=> Acetyl phosphate + CoA  (cytosol)
   Genes: BAE58_RS23735 or WP_000086722.1
   MetaNetX MNXR4502

22. pyruvate oxidase, EC 1.2.3.3
   H+ + O2 + phosphate + Pyruvate => Acetyl phosphate + CO2 + Hydrogen peroxide  (cytosol)
   Genes: WP_000815352.1
   MetaNetX MNXR4372

23. Formate-hydrogen lyase, EC 1.2.1.2, 1.12.1.2
   Formate + H+ => CO2 + Hydrogen  (cytosol)
   MetaNetX MNXR68996

24. D-lactate dehydrogenase, EC 1.1.2.4
   D-lactate + Ubiquinone-8 => Pyruvate + Ubiquinol-8  (cytosol)
   Genes: BAE58_RS09215 or BAE58_RS22925 or WP_000097390.1
   MetaNetX MNXR69308

25. Lactaldehyde Dehydrogenase, EC 1.2.1.22
   H2O + (S)-lactaldehyde + NAD+ => 2 H+ + L-lactate + NADH  (cytosol)
   Genes: BAE58_RS04930 or BAE58_RS09365
   Rhea 14280; KEGG R01446; MetaNetX MNXR101018

26. S lactate acetaldehyde lyase formate forming
   L-lactate => Acetaldehyde + Formate  (cytosol)
   Genes: BAE58_RS11010

27. L-Lactate dehydrogenase, irreversible
   2 Ferricytochrome c + L-lactate => 2 Ferrocytochrome C + 2 H+ + Pyruvate  (cytosol)
   Genes: BAE58_RS05045

28. L-Lactate dehydrogenase (ubiquinone), EC 1.1.2.3
   L-lactate + Ubiquinone-8 => Pyruvate + Ubiquinol-8  (cytosol)
   Genes: BAE58_RS05045
   MetaNetX MNXR55668

29. L-Lactate dehydrogenase (menaquinone), EC 1.1.2.3
   L-lactate + Menaquinone 8 => Menaquinol 8 + Pyruvate  (cytosol)
   Genes: BAE58_RS05045
   MetaNetX MNXR69304

30. Lactaldehyde reductase (glycolaldehyde)
   glycolaldehyde + H+ + NADH <=> 1,2-Ethanediol + NAD+  (cytosol)
   Genes: WP_000013588.1 or BAE58_RS26325
   MetaNetX MNXR14888

31. Malic Enzyme (NADP), EC 1.1.1.40
   L-malate + NADP+ => CO2 + NADPH + Pyruvate  (cytosol)
   Genes: BAE58_RS24640 or WP_000342642.1
   Rhea 18256; KEGG R00216; MetaNetX MNXR101443

32. Dihydroxyacetone phosphotransferase, EC 2.7.1.121
   glycerone + Phosphoenolpyruvate => Dihydroxyacetone phosphate + Pyruvate  (cytosol)
   Genes: BAE58_RS01110 or BAE58_RS01110 or BAE58_RS01110 or BAE58_RS01115 or BAE58_RS01110 or BAE58_RS01120
   MetaNetX MNXR1539

33. Methylglyoxal Synthase, EC 4.2.3.3
   Dihydroxyacetone phosphate => methylglyoxal + phosphate  (cytosol)
   Genes: BAE58_RS16390 or WP_001386685.1
   Rhea 17940; KEGG R01016; MetaNetX MNXR101551

34. phosphoenolpyruvate carboxylase, EC 4.1.1.31
   CO2 + H2O + Phosphoenolpyruvate => H+ + Oxaloacetate + phosphate  (cytosol)
   Genes: BAE58_RS07105 or WP_001005579.1

35. Pyrophosphate:oxaloacetate carboxy-lyase (transphosphorylating)
   Oxaloacetate + Diphosphate => CO2 + Phosphoenolpyruvate + phosphate  (cytosol)
   Genes: WP_000122080.1 or BAE58_RS26995
   MetaNetX MNXR6073

Genes: BAE58_RS05665, WP_001075711.1, WP_000153502.1, WP_000183978.1, WP_000115944.1, WP_000044314.1, BAE58_RS24600, BAE58_RS08265, BAE58_RS12050, BAE58_RS23830, WP_001387298.1, WP_000168480.1, BAE58_RS23730, BAE58_RS02375, WP_000095707.1, WP_000816280.1, BAE58_RS03670, BAE58_RS16420, BAE58_RS14790, BAE58_RS14795, WP_000737352.1, BAE58_RS04935, BAE58_RS12890, WP_001386983.1, WP_000061766.1, BAE58_RS06660, BAE58_RS28260, BAE58_RS10305, BAE58_RS17475, WP_001058807.1, BAE58_RS01110, BAE58_RS01115, BAE58_RS01120, BAE58_RS09215, WP_000097390.1, BAE58_RS22925, BAE58_RS12205, WP_001052751.1, WP_001013499.1, BAE58_RS13020, BAE58_RS11010, BAE58_RS04930, BAE58_RS09365, WP_000013588.1, BAE58_RS26325, BAE58_RS18610, WP_001237796.1, BAE58_RS05045, BAE58_RS24640, WP_000342642.1, BAE58_RS16390, WP_001386685.1, BAE58_RS07080, BAE58_RS02370, BAE58_RS15665, BAE58_RS15670, BAE58_RS07085, BAE58_RS16070, BAE58_RS09200, BAE58_RS15910, BAE58_RS07105, WP_001005579.1, BAE58_RS12855, BAE58_RS13860, WP_000855388.1, WP_000661649.1, WP_000122080.1, BAE58_RS26995, BAE58_RS23735, WP_000086722.1, WP_000815352.1